Energy metabolism in Prevotella pallens ATCC 700821
Subsystem of Prevotella_pallens_ATCC_700821 (opencobra/cobratoolbox), a genome-scale metabolic model of Prevotella pallens ATCC 700821. It holds 6 reactions and 22 genes.

- ADP [cytosol] + phosphate [cytosol] + 4 H+ [extracellular space] => H2O [cytosol] + 3 H+ [cytosol] + ATP [cytosol]. ATP synthase (four protons for one ATP), encoded by 997353.4.peg.980 and 997353.4.peg.981 and 997353.4.peg.983 and 997353.4.peg.984 and 997353.4.peg.985 and 997353.4.peg.986 and 997353.4.peg.987 and 997353.4.peg.988.
- 2 H+ [cytosol] + 0.5 O2 [cytosol] + Ubiquinol-8 [cytosol] => H2O [cytosol] + 2 H+ [extracellular space] + Ubiquinone-8 [cytosol]. cytochrome oxidase bd (ubiquinol-8: 2 protons), encoded by 997353.4.peg.2149 and 997353.4.peg.2150.
- 2 H+ [cytosol] + 0.5 O2 [cytosol] + Menaquinol 8 [cytosol] => H2O [cytosol] + 2 H+ [extracellular space] + Menaquinone 8 [cytosol]. cytochrome oxidase bd (menaquinol-8: 2 protons), encoded by 997353.4.peg.2149 and 997353.4.peg.2150.
- 2 H+ [cytosol] + Ubiquinone-8 [cytosol] + Hydrogen [cytosol] => 2 H+ [extracellular space] + Ubiquinol-8 [cytosol]. hydrogenase (ubiquinone-8: 2 protons), encoded by unknown genes and g.28900.CDS.2266 and unknown genes.
- 4.5 H+ [cytosol] + NADH [cytosol] + Ubiquinone-8 [cytosol] => NAD+ [cytosol] + 3.5 H+ [extracellular space] + Ubiquinol-8 [cytosol]. NADH dehydrogenase (ubiquinone-8 & 3.5 protons) (EC 1.6.5.3), encoded by g.28900.CDS.2236 and g.28900.CDS.2631 and g.28900.CDS.2546 and g.28900.CDS.2510 and g.28900.CDS.2356 and g.28900.CDS.2450 and unknown gene and g.28900.CDS.2316 and g.28900.CDS.2273 and g.28900.CDS.2425 and unknown gene and g.28900.CDS.1956 and g.28900.CDS.2450 and unknown gene.
- 2 H2O + Ammonium + 6 Ferricytochrome c <=> 8 H+ + Nitrite + 6 Ferrocytochrome C in the cytosol. Cytochrome c nitrite reductase, encoded by g.28900.CDS.1680.